DvH_v4.1 (marichards/Dvh_Model): Exchange and demand reactions
Organism: an organism or community that the file does not name
7 reactions.

Boundary reactions, extracellular space, enters the system: Niacin.
Boundary reactions, extracellular space, leaves the system: H2S; Formate; L-Alanine; Ethanol; L-Cysteine.
Boundary reactions, extracellular space, closed by default: Pyruvate.